KBase model GCF_001941805.1: Histidine metabolism
Organism: Acinetobacter junii
15 reactions and 17 genes.
The model file names no subsystems; reactions are grouped by the subsystem or pathway that their identifiers have in BiGG, VMH, KEGG or MetaCyc, so a group may be only a fragment of its pathway.

1. 5-Amino-2-oxopentanoate:2-oxoglutarate aminotransferase (rxn02320_c0), EC 2.6.1.9
   2-Oxoglutarate + L-histidinol-phosphate <=> L-Glutamate + imidazole acetol-phosphate  (cytosol)
   Genes: BVL33_RS04940

2. N-Formimino-L-glutamate formiminohydrolase (rxn01639_c0), EC 3.5.3.8
   L-Glutamate + Formamide => H2O + N-Formimino-L-glutamate  (cytosol)
   Genes: BVL33_RS08300

3. 1-(5-phospho-D-ribosyl)-ATP:diphosphate phospho-alpha-D-ribosyl-transferase (rxn00789_c0), EC 2.4.2.17
   ATP + PRPP => PPi + H+ + Phosphoribosyl-ATP  (cytosol)
   Genes: BVL33_RS04930 or BVL33_RS12190

4. Phosphoribosyl-ATP pyrophosphohydrolase (rxn02834_c0), EC 3.6.1.31
   H2O + Phosphoribosyl-ATP => PPi + 2 H+ + Phosphoribosyl-AMP  (cytosol)
   Genes: BVL33_RS15690

5. 1-(5-phospho-D-ribosyl)-AMP 1,6-hydrolase (rxn02835_c0), EC 3.5.4.19
   H2O + Phosphoribosyl-AMP <=> phosphoribosylformiminoaicar-phosphate  (cytosol)
   Genes: BVL33_RS15690

6. N-(5'-Phospho-D-ribosylformimino)-5-amino-1- (5''-phospho-D-ribosyl)-4-imidazolecarboxamide ketol-isomerase (rxn03175_c0), EC 5.3.1.16
   H+ + phosphoribosylformiminoaicar-phosphate <=> phosphoribulosylformimino-AICAR-phosphate  (cytosol)
   Genes: BVL33_RS02540

7. Imidazole-glycerol-3-phosphate synthase (rxn03135_c0), EC 2.4.2.-, 4.1.3.-, 4.3.2.10
   L-Glutamine + phosphoribulosylformimino-AICAR-phosphate => L-Glutamate + 2 H+ + D-erythro-imidazol-glycerol-phosphate + AICAR  (cytosol)
   Genes: BVL33_RS02495 and BVL33_RS02555

8. D-erythro-1-(Imidazol-4-yl)glycerol 3-phosphate hydro-lyase (rxn02473_c0), EC 4.2.1.19
   D-erythro-imidazol-glycerol-phosphate => H2O + imidazole acetol-phosphate  (cytosol)
   Genes: BVL33_RS02560

9. 4-imidazolone-5-propanoate amidohydrolase (rxn01642_c0), EC 3.5.2.7
   H2O + H+ + 4-Imidazolone-5-propanoate => N-Formimino-L-glutamate  (cytosol)
   Genes: BVL33_RS08295

10. Imidazole acetaldehyde:NAD+ oxidoreductase (rxn02853_c0), EC 1.2.1.3
   H2O + NAD + Imidazole acetaldehyde => NADH + 2 H+ + 4-Imidazoleacetate  (cytosol)
   Genes: BVL33_RS08355 and BVL33_RS13960 and BVL33_RS08360 and BVL33_RS10025

11. 4,5-Dihydro-4-oxo-5-imidazolepropanoate hydro-lyase (rxn02085_c0), EC 4.2.1.49
   H+ + 4-Imidazolone-5-propanoate <=> H2O + Urocanate  (cytosol)
   Genes: BVL33_RS08280

12. L-Histidinol-phosphate phosphohydrolase (rxn02160_c0), EC 3.1.3.15
   H2O + L-histidinol-phosphate => Phosphate + L-Histidinol  (cytosol)

13. L-Histidinol:NAD+ oxidoreductase (rxn02159_c0), EC 1.1.1.23
   NAD + L-Histidinol <=> NADH + H+ + L-Histidinal  (cytosol)
   Genes: BVL33_RS04935

14. L-Histidinal:NAD+ oxidoreductase (rxn00863_c0), EC 1.1.1.23
   H2O + NAD + L-Histidinal => NADH + 2 H+ + L-Histidine  (cytosol)
   Genes: BVL33_RS04935

15. L-histidine ammonia-lyase (urocanate-forming) (rxn00867_c0), EC 4.3.1.3
   L-Histidine => NH3 + Urocanate  (cytosol)
   Genes: BVL33_RS08285

Genes: BVL33_RS04940, BVL33_RS08285, BVL33_RS04930, BVL33_RS12190, BVL33_RS04935, BVL33_RS15690, BVL33_RS02540, BVL33_RS08295, BVL33_RS02495, BVL33_RS02555, BVL33_RS08355, BVL33_RS13960, BVL33_RS08360, BVL33_RS10025, BVL33_RS08300, BVL33_RS08280, BVL33_RS02560